Folate metabolism in Streptococcus mutans R221
Subsystem of AGORA2 Streptococcus mutans R221, a genome-scale metabolic model of Streptococcus mutans R221, version 2.01. It holds 26 reactions and 29 genes.

reaction | equation | compartment | EC | gene rule | PMID
ADCS: 4-amino-4-deoxychorismate synthase | chorismate + L-glutamine → 4-amino-4-deoxychorismate + L-glutamate | cytosol | 2.6.1.85 | 857101.3.1068_21.peg | -
5MTHFGLUNFT: 5-Formyltetrahydrofolate:L-glutamate N-formiminotransferase | 5-formyltetrahydrofolate(2-) + L-glutamate ⇌ H+ + N-Formyl-L-glutamate + 5,6,7,8-Tetrahydrofolate | cytosol | - | SMU107_RS03190 or fmt | -
DHFR: Dihydrofolate Reductase | 7,8-Dihydrofolate + H+ + NADPH ⇌ NADP+ + 5,6,7,8-Tetrahydrofolate | cytosol | 1.5.1.3 | 857101.3.872_12.peg | -
FPGS_tm: TetrahydrofolateL-glutamate gamma-ligase (ADP-forming) | ATP + L-glutamate + 5,6,7,8-Tetrahydrofolate → ADP + H+ + phosphate + Tetrahydrofolyl-[Glu](2) | cytosol | 6.3.2.17 | 857101.3.700_11_19.peg or 857101.3.855_11_19.peg | -
FTHFL: Formate-Tetrahydrofolate Ligase | ATP + Formate + 5,6,7,8-Tetrahydrofolate → 10-Formyltetrahydrofolate + ADP + phosphate | cytosol | 6.3.2.17 | SMU107_RS01825 or WP_002269037.1 | -
FPGS7: Folylpolyglutamate Synthetase (10Fthf) | 10-Formyltetrahydrofolate + ATP + 4 L-glutamate → 10-formyltetrahydrofolate-[Glu](5) + ADP + 3 H2O + H+ + phosphate | cytosol | 6.3.2.17 | (I6L88_RS04505 or SMU107_RS05415 or SMU107_RS06175) and (SMU107_RS06175 or SMU107_RS05415) | -
MTHFC: Methenyltetrahydrofolate Cyclohydrolase | H2O + 5,10-Methenyltetrahydrofolate ⇌ 10-Formyltetrahydrofolate + H+ | cytosol | 3.5.4.9 | (WP_002269037.1 or SMU107_RS01825) or (SMU107_RS07275 and SMU107_RS07275) | -
GLUFORT: Glutamate formiminotransferase (EC 2.1.2.5) @ Glutamate formyltransferase | 5-Formiminotetrahydrofolate + L-glutamate ⇌ N-Formimidoyl-L-glutamate + H+ + 5,6,7,8-Tetrahydrofolate | cytosol | 2.1.2.5 | fmt or SMU107_RS03190 | -
GLYCL: Glycine Cleavage System | Glycine + NAD+ + 5,6,7,8-Tetrahydrofolate → CO2 + 5,10-Methylenetetrahydrofolate + NADH + Ammonium | cytosol | 2.1.2.10 | SMU107_RS02545 or WP_002268987.1 | -
METFR: methylenetetrahydrofolate reductase NADPH2 | 5-Methyltetrahydrofolate + NADP+ ⇌ 2 H+ + 5,10-Methylenetetrahydrofolate + NADPH | cytosol | 1.5.1.20 | SMU107_RS06010 | -
MTHFD: Methylenetetrahydrofolate Dehydrogenase (NADP) | 5,10-Methylenetetrahydrofolate + NADP+ ⇌ 5,10-Methenyltetrahydrofolate + NADPH | cytosol | 1.5.1.5 | SMU107_RS07275 and SMU107_RS07275 | -
FOMETR: aminomethyltransferase | 5-formyltetrahydrofolate(2-) + H+ ⇌ H2O + 5,10-Methenyltetrahydrofolate | cytosol | - | WP_002268987.1 or SMU107_RS02545 | -
THFHL: rxn03005 | N2-Formyl-N1-(5-phospho-D-ribosyl)glycinamide + 2 H+ + 5,6,7,8-Tetrahydrofolate ⇌ N1-(5-Phospho-D-ribosyl)glycinamide + H2O + 5,10-Methenyltetrahydrofolate | cytosol | - | WP_002268987.1 or SMU107_RS02545 | -
DHFS: dihydrofolate synthase | ATP + Dihydropteroate + L-glutamate → ADP + 7,8-Dihydrofolate + H+ + phosphate | cytosol | 6.3.2.12 | 857101.3.700_11_19.peg or 857101.3.855_11_19.peg | -
DHFOR2: dihydrofolate reductase | 7,8-Dihydrofolate + NADP+ ⇌ Folate + NADPH | cytosol | 1.5.1.3 | SMU107_RS05330 or I6L88_RS04590 | -
AKP1: alkaline phosphatase (Dihydroneopterin) | 7,8-dihydroneopterin 3-triphosphate(4-) + 3 H2O → Dihydroneopterin + 2 H+ + 3 phosphate | cytosol | 3.1.3.1 | I6L88_RS05345 | -
DHNPA: dihydroneopterin aldolase | Dihydroneopterin → 2-Amino-4-hydroxy-6-hydroxymethyl-7,8-dihydropteridine + glycolaldehyde | cytosol | 4.1.2.25 | 857101.3.852_7.peg | -
DHPS: dihydropteroate synthase | 2-Amino-4-hydroxy-6-hydroxymethyl-7,8-dihydropteridine + 4-Aminobenzoate → Dihydropteroate + H2O | cytosol | 2.5.1.15 | (WP_002268764.1 or SMU107_RS05425) or WP_002261938.1 | -
HPPK: 2-amino-4-hydroxy-6-hydroxymethyldihydropteridine diphosphokinase | 2-Amino-4-hydroxy-6-hydroxymethyl-7,8-dihydropteridine + ATP → 2-Amino-4-hydroxy-6-hydroxymethyl-7,8-dihydropteridine diphosphate + AMP + H+ | cytosol | 2.7.6.3 | 857101.3.851.peg | -
FOLD3: dihydropteroate synthase | 2-Amino-4-hydroxy-6-hydroxymethyl-7,8-dihydropteridine diphosphate + 4-Aminobenzoate → Dihydropteroate + Diphosphate | cytosol | 2.5.1.15 | 857101.3.853.peg | -
DAPMDH: Meso-diaminopimelate D-dehydrogenase | meso-2,6-Diaminoheptanedioate + H2O + NADP+ ⇌ H+ + L-2-Amino-6-oxopimelate + NADPH + Ammonium | cytosol | 1.4.1.16 | 857101.3.191.peg | -
FTHFCL: 5-Formethyltetrahydrofolate Cyclo-Ligase | 5-formyltetrahydrofolate(2-) + ATP → ADP + 5,10-Methenyltetrahydrofolate + phosphate | cytosol | 6.3.3.2 | (SMU107_RS04230 or I6L88_RS07430) or I6L88_RS03365 | -
r0120: GTP 7, 8-8, 9-Dihydrolase | GTP + H2O → Formamidopyrimidine nucleoside triphosphate | cytosol | 3.5.4.16 | SMU107_RS05420 | -
r0775: Formamidopyrimidine Nucleoside Triphosphate 7, 8-8, 9-Dihydrolase | Formamidopyrimidine nucleoside triphosphate + H2O → 2,5-Diaminopyrimidine nucleoside triphosphate + Formate + H+ | cytosol | 3.5.4.16 | SMU107_RS05420 | -
r0777: GTP 7, 8-8, 9-Dihydrolase | 2,5-Diaminopyrimidine nucleoside triphosphate → 2,5-Diamino-6-(5-triphosphoryl-3,4-trihydroxy-2-oxopentyl)- amino-4-oxopyrimidine | cytosol | 3.5.4.16 | SMU107_RS05420 | -
r0708: 2-Amino-4-Hydroxy-6- (Erythro-1, 2, 3-Trihydroxypropyl) Dihydropteridine Triphosphate 7, 8-8, 9-Dihydrolase | 7,8-dihydroneopterin 3-triphosphate(4-) + H2O → 2,5-Diamino-6-(5-triphosphoryl-3,4-trihydroxy-2-oxopentyl)- amino-4-oxopyrimidine | cytosol | 3.5.4.16 | SMU107_RS05420 | -